Triacylglycerol Degradation TG(18:1(9Z)/18:0/18:2(9Z,12Z)) (SMP0012772, PW013635)

Organism: Arabidopsis thaliana
Category: Metabolite Pathway / Metabolic

Steps:
1. Water + TG(18:1(9Z)/18:0/18:2(9Z,12Z)) => DG(18:1(9Z)/18:0/0:0) + Linoleic acid + Hydrogen Ion; catalysed by triacylglycerol lipase (SDP1); EC 3.1.1.3
2. DG(18:1(9Z)/18:0/0:0) + Water => Oleic acid + Hydrogen Ion + MG(0:0/18:0/0:0); catalysed by diglyceride lipase (?); EC 3.1.1.34/3.1.1.79
3. MG(0:0/18:0/0:0) => MG(18:0/0:0/0:0); spontaneous
4. Water + MG(18:0/0:0/0:0) => Glycerol + Stearic acid + Hydrogen Ion; catalysed by acylhydrolase (DSEL); EC 3.1.1.23
5. Glycerol + Adenosine triphosphate <=> Adenosine diphosphate + Hydrogen Ion + Glycerol 3-phosphate; catalysed by glycerol kinase (NHO1); EC 2.7.1.30
6. Transport: Glycerol 3-phosphate [Cytosol] => Glycerol 3-phosphate [Mitochondrial Inner Membrane]; transporter: glycerol 3-phosphate transporter (?)
7. Glycerol 3-phosphate + an electron-transfer quinone => Glycerone phosphate + electron-transfer quinol; catalysed by glycerol-3-phosphate dehydrogenase (SDP6); EC 1.1.5.3

Linked pathways:
diacylglycerol and triacylglycerol biosynthesis via TG(18:1(9Z)/18:0/18:2(9Z,12Z))

Proteins:
glycerol kinase (NHO1, Q9M8L4); acylhydrolase (DSEL, O49523); glycerol 3-phosphate transporter (?, Z0Z000); glycerol-3-phosphate dehydrogenase (SDP6, Q9SS48); diglyceride lipase (?, Z0Z000); triacylglycerol lipase (SDP1, Q9LZA6)

Metabolites:
Adenosine diphosphate; Adenosine triphosphate; DG(18:1(9Z)/18:0/0:0); Glycerol; Glycerol 3-phosphate; Glycerone phosphate; Hydrogen Ion; Linoleic acid; MG(0:0/18:0/0:0); MG(18:0/0:0/0:0); Oleic acid; Stearic acid; TG(18:1(9Z)/18:0/18:2(9Z,12Z)); Water; an electron-transfer quinone; electron-transfer quinol

Description:
In higher plants, the primary seed storage reserve is triacylglycerol rather than carbohydrates. Thus, triacylglycerol degradation is an important pathway from which plants obtain energy for growth. First, triacylglycerol lipase, an enzyme localized to the oil body (storage vacuole) membrane, catalyzes the conversion of a triglyceride into a 1,2-diglyceride. Second, the predicted enzyme diglyceride lipase (coloured orange in the image) is theorized to catalyze the conversion of a 1,2-diglyceride iinto a 2-acylglycerol. Third, a 2-acylglycerol is spontaneously converted into a 1-monoglyceride. Fourth, acylhydrolase catalyzes the conversion of a 1-monoglyceride into glycerol. Fifth, glycerol kinase catalyzes the conversion of glycerol into glycerol 3-phosphate. Sixth, glycerol-3-phosphate dehydrogenase (coloured dark green in the image), localized to the mitochondrial inner membrane, catalyzes the conversion of glycerol 3-phosphate into glycerone phosphate.

References:
PMID 22303259, PMID 21477884, PMID 14756771, PMID 12586344, PMID 11130712, PMID 27862469, PMID 11130713